ATLASmodel_new (apachecolab/GEM-Generation-Pipeline): Reactions with no subsystem (part 332 of 453)
Organism: an organism or community that the file does not name
133845 reactions.

96397. R97919
   Pantothenate + 1-Amino-1-deoxy-scyllo-inositol 4-phosphate <=> 1-Amino-1-deoxy-scyllo-inositol + D-4'-Phosphopantothenate

96398. R98073
   Deoxycytidine + 1-Amino-1-deoxy-scyllo-inositol 4-phosphate <=> dCMP + 1-Amino-1-deoxy-scyllo-inositol

96399. R98369
   Adenosine 2'-phosphate + 1-Amino-1-deoxy-scyllo-inositol 4-phosphate <=> 1-Amino-1-deoxy-scyllo-inositol + Adenosine 2',5'-bisphosphate

96400. R98607
   Reduced riboflavin + 1-Amino-1-deoxy-scyllo-inositol 4-phosphate <=> 1-Amino-1-deoxy-scyllo-inositol + Reduced FMN|FMNH2|

96401. R98778
   Dihydrostreptomycin + 1-Amino-1-deoxy-scyllo-inositol 4-phosphate <=> 1-Amino-1-deoxy-scyllo-inositol + Dihydrostreptomycin 3'alpha-phosphate

96402. R98980
   Polyprenyl phosphate + 1-Amino-1-deoxy-scyllo-inositol 4-phosphate <=> Geranyl diphosphate + 1-Amino-1-deoxy-scyllo-inositol

96403. R99272
   Thiamin monophosphate + 1-Amino-1-deoxy-scyllo-inositol 4-phosphate <=> Thiamin diphosphate + 1-Amino-1-deoxy-scyllo-inositol

96404. R99464
   alpha,alpha-Trehalose + 1-Amino-1-deoxy-scyllo-inositol 4-phosphate <=> alpha,alpha'-Trehalose 6-phosphate + 1-Amino-1-deoxy-scyllo-inositol

96405. R99589
   D-Fructose 1-phosphate + 1-Amino-1-deoxy-scyllo-inositol 4-phosphate <=> D-Fructose 1,6-bisphosphate + 1-Amino-1-deoxy-scyllo-inositol

96406. R99736
   D-Ribose 5-diphosphate + 1-Amino-1-deoxy-scyllo-inositol 4-phosphate <=> 1-Amino-1-deoxy-scyllo-inositol + Ribose triphosphate

96407. R100576
   (2E,6E)-Farnesol + 1-Amino-1-deoxy-scyllo-inositol 4-phosphate <=> 1-Amino-1-deoxy-scyllo-inositol + trans,trans-Farnesyl phosphate

96408. R101076
   D-Ribose 1,5-bisphosphate + 1-Amino-1-deoxy-scyllo-inositol 4-phosphate <=> 5-Phospho-alpha-D-ribose 1-diphosphate + 1-Amino-1-deoxy-scyllo-inositol

96409. R101255
   Orthophosphoric monoester + 1-Amino-1-deoxy-scyllo-inositol 4-phosphate <=> 1-Amino-1-deoxy-scyllo-inositol + Monoterpenyl diphosphate

96410. R102026
   3-Deoxy-D-manno-octulosonate + 1-Amino-1-deoxy-scyllo-inositol 4-phosphate <=> 1-Amino-1-deoxy-scyllo-inositol + 3-Deoxy-D-manno-octulosonate 8-phosphate

96411. R102367
   Phytic acid + 1-Amino-1-deoxy-scyllo-inositol 4-phosphate <=> 1-Amino-1-deoxy-scyllo-inositol + 1-Diphosinositol pentakisphosphate

96412. R102904
   Dihydrostreptomycin 6-phosphate + 1-Amino-1-deoxy-scyllo-inositol 4-phosphate <=> 1-Amino-1-deoxy-scyllo-inositol + Dihydrostreptomycin 3'alpha,6-bisphosphate

96413. R103106
   Guanosine 3',5'-bis(diphosphate) + 1-Amino-1-deoxy-scyllo-inositol 4-phosphate <=> 1-Amino-1-deoxy-scyllo-inositol + Guanosine 3'-diphosphate 5'-triphosphate

96414. R104179
   3'-Deoxydihydrostreptomycin 6-phosphate + 1-Amino-1-deoxy-scyllo-inositol 4-phosphate <=> 1-Amino-1-deoxy-scyllo-inositol + 3'-Deoxydihydrostreptomycin 3'alpha,6-bisphosphate

96415. R104579
   4-Amino-5-hydroxymethyl-2-methylpyrimidine + 1-Amino-1-deoxy-scyllo-inositol 4-phosphate <=> 1-Amino-1-deoxy-scyllo-inositol + 4-Amino-2-methyl-5-phosphomethylpyrimidine

96416. R104824
   1-Amino-1-deoxy-scyllo-inositol 4-phosphate + 1-Hexadecanoyl-2-(9Z-octadecenoyl)-sn-glycerol <=> 1-Amino-1-deoxy-scyllo-inositol + 1-Hexadecanoyl-2-(9Z-octadecenoyl)-sn-glycero-3-phosphate

96417. R104825
   1-Amino-1-deoxy-scyllo-inositol 4-phosphate + 2,3-Di-O-phytanyl-sn-glycerol <=> 1-Amino-1-deoxy-scyllo-inositol + 2,3-Bis-(O-phytanyl)-sn-glycerol 1-phosphate

96418. R104826
   1-Amino-1-deoxy-scyllo-inositol 4-phosphate + 1-Hexadecanoyl-2-(9Z-octadecenoyl)-sn-glycero-3-phospho-sn-glycerol <=> 1-Amino-1-deoxy-scyllo-inositol + 1-Hexadecanoyl-2-(9Z-octadecenoyl)-sn-glycero-3-phospho-sn-glycerol 3'-phosphate

96419. R104827
   1-Amino-1-deoxy-scyllo-inositol 4-phosphate + 1-Hexadecanoyl-2-(9Z-octadecenoyl)-sn-glycero-3-phosphate <=> 1-Amino-1-deoxy-scyllo-inositol + 1-Hexadecanoyl-2-(9Z-octadecenoyl)-sn-glycero-3-pyrophosphate

96420. R104828
   1-Amino-1-deoxy-scyllo-inositol 4-phosphate + Isopentenyl adenosine <=> 1-Amino-1-deoxy-scyllo-inositol + N6-(delta2-Isopentenyl)-adenosine 5'-monophosphate

96421. R104829
   1-Amino-1-deoxy-scyllo-inositol 4-phosphate + trans-Zeatin riboside diphosphate <=> 1-Amino-1-deoxy-scyllo-inositol + trans-Zeatin riboside triphosphate

96422. R104830
   1-Amino-1-deoxy-scyllo-inositol 4-phosphate + trans-Zeatin riboside monophosphate <=> 1-Amino-1-deoxy-scyllo-inositol + trans-Zeatin riboside diphosphate

96423. R104831
   1-Amino-1-deoxy-scyllo-inositol 4-phosphate + trans-Zeatin riboside <=> 1-Amino-1-deoxy-scyllo-inositol + trans-Zeatin riboside monophosphate

96424. R104832
   1-Amino-1-deoxy-scyllo-inositol 4-phosphate + 6-Mercaptopurine ribonucleoside 5'-diphosphate <=> 1-Amino-1-deoxy-scyllo-inositol + 6-Mercaptopurine ribonucleoside triphosphate

96425. R104833
   1-Amino-1-deoxy-scyllo-inositol 4-phosphate + Fructoselysine <=> 1-Amino-1-deoxy-scyllo-inositol + Fructoselysine 6-phosphate

96426. R104834
   1-Amino-1-deoxy-scyllo-inositol 4-phosphate + 5-Fluorouridine <=> 1-Amino-1-deoxy-scyllo-inositol + 5-Fluorouridine monophosphate

96427. R104835
   1-Amino-1-deoxy-scyllo-inositol 4-phosphate + Dihydrozeatin riboside <=> 1-Amino-1-deoxy-scyllo-inositol + Dihydrozeatin riboside monophosphate

96428. R104836
   1-Amino-1-deoxy-scyllo-inositol 4-phosphate + Isopentenyladenosine-5'-diphosphate <=> 1-Amino-1-deoxy-scyllo-inositol + Isopentenyladenosine-5'-triphosphate

96429. R104837
   1-Amino-1-deoxy-scyllo-inositol 4-phosphate + di-trans,poly-cis-Undecaprenol <=> all-trans-Undecaprenyl phosphate + 1-Amino-1-deoxy-scyllo-inositol

96430. R104838
   1-Amino-1-deoxy-scyllo-inositol 4-phosphate + 8-Oxo-dGMP <=> 1-Amino-1-deoxy-scyllo-inositol + 8-Oxo-dGDP

96431. R104839
   1-Amino-1-deoxy-scyllo-inositol 4-phosphate + (R)-Mevalonate 3-phosphate <=> 1-Amino-1-deoxy-scyllo-inositol + (R)-Mevalonate 3,5-bisphosphate

96432. R104840
   1-Amino-1-deoxy-scyllo-inositol 4-phosphate + Clitidine <=> 1-Amino-1-deoxy-scyllo-inositol + Clitidine 5'-phosphate

96433. R104841
   1-Amino-1-deoxy-scyllo-inositol 4-phosphate + N7-Methylguanosine <=> 1-Amino-1-deoxy-scyllo-inositol + 7-Methylguanosine 5'-phosphate

96434. R104842
   1-Amino-1-deoxy-scyllo-inositol 4-phosphate + 6-Deoxy-6-sulfo-D-fructose <=> 1-Amino-1-deoxy-scyllo-inositol + 6-Deoxy-6-sulfo-D-fructose 1-phosphate

96435. R104843
   1-Amino-1-deoxy-scyllo-inositol 4-phosphate + trans,trans-Farnesyl phosphate <=> trans,trans-Farnesyl diphosphate + 1-Amino-1-deoxy-scyllo-inositol

96436. R104844
   1-Amino-1-deoxy-scyllo-inositol 4-phosphate + 8-Oxo-dGDP <=> 1-Amino-1-deoxy-scyllo-inositol + 8-Oxo-dGTP

96437. R104845
   1-Amino-1-deoxy-scyllo-inositol 4-phosphate + Isopentenyl phosphate <=> Isopentenyl diphosphate + 1-Amino-1-deoxy-scyllo-inositol

96438. R104846
   1-Amino-1-deoxy-scyllo-inositol 4-phosphate + trans,octacis-Decaprenylphospho-beta-D-ribofuranose <=> 1-Amino-1-deoxy-scyllo-inositol + trans,octacis-Decaprenylphospho-beta-D-ribofuranose 5-phosphate

96439. R104847
   1-Amino-1-deoxy-scyllo-inositol 4-phosphate + Phytyl phosphate <=> 1-Amino-1-deoxy-scyllo-inositol + Phytyl diphosphate

96440. R104848
   1-Amino-1-deoxy-scyllo-inositol 4-phosphate + Glucoselysine <=> 1-Amino-1-deoxy-scyllo-inositol + Glucoselysine-6-phosphate

96441. R104849
   1-Amino-1-deoxy-scyllo-inositol 4-phosphate + 3'-AMP <=> Adenosine 3',5'-bisphosphate + 1-Amino-1-deoxy-scyllo-inositol

96442. R104850
   1-Amino-1-deoxy-scyllo-inositol 4-phosphate + O-Alkylglycerone <=> 1-Amino-1-deoxy-scyllo-inositol + O-Alkylglycerone phosphate

96443. R104851
   1-Amino-1-deoxy-scyllo-inositol 4-phosphate + XDP <=> XTP + 1-Amino-1-deoxy-scyllo-inositol

96444. R104852
   1-Amino-1-deoxy-scyllo-inositol 4-phosphate + dIDP <=> 1-Amino-1-deoxy-scyllo-inositol + dITP

96445. R104853
   1-Amino-1-deoxy-scyllo-inositol 4-phosphate + dUDP <=> dUTP + 1-Amino-1-deoxy-scyllo-inositol

96446. R104854
   1-Amino-1-deoxy-scyllo-inositol 4-phosphate + dXDP <=> 1-Amino-1-deoxy-scyllo-inositol + dXTP

96447. R104855
   1-Amino-1-deoxy-scyllo-inositol 4-phosphate + Galactose <=> 1-Amino-1-deoxy-scyllo-inositol + Aldohexose 6-phosphate

96448. R104856
   1-Amino-1-deoxy-scyllo-inositol 4-phosphate + Threonate <=> 1-Amino-1-deoxy-scyllo-inositol + 4-Phospho-D-erythronate

96449. R104857
   1-Amino-1-deoxy-scyllo-inositol 4-phosphate + 1-Acylglycerol <=> 1-Acyl-sn-glycerol 3-phosphate + 1-Amino-1-deoxy-scyllo-inositol

96450. R104858
   1-Amino-1-deoxy-scyllo-inositol 4-phosphate + D-Hamamelose <=> 1-Amino-1-deoxy-scyllo-inositol + D-Hamamelose 2(1)-phosphate

96451. R104859
   1-Amino-1-deoxy-scyllo-inositol 4-phosphate + Ribostamycin <=> 1-Amino-1-deoxy-scyllo-inositol + 5''-Phosphoribostamycin

96452. R104860
   1-Amino-1-deoxy-scyllo-inositol 4-phosphate + Destomysin <=> 1-Amino-1-deoxy-scyllo-inositol + 7''-O-Phosphohygromycin

96453. R104861
   1-Amino-1-deoxy-scyllo-inositol 4-phosphate + Geraniol <=> Polyprenyl phosphate + 1-Amino-1-deoxy-scyllo-inositol

96454. R104862
   1-Amino-1-deoxy-scyllo-inositol 4-phosphate + Viomycin <=> 1-Amino-1-deoxy-scyllo-inositol + O-Phosphoviomycin

96455. R104863
   1-Amino-1-deoxy-scyllo-inositol 4-phosphate + Deoxyribose <=> 2-Deoxy-D-ribose 5-phosphate + 1-Amino-1-deoxy-scyllo-inositol

96456. R104864
   1-Amino-1-deoxy-scyllo-inositol 4-phosphate + Phytol <=> 1-Amino-1-deoxy-scyllo-inositol + Phytyl phosphate

96457. R104865
   1-Amino-1-deoxy-scyllo-inositol 4-phosphate + Salicin <=> 1-Amino-1-deoxy-scyllo-inositol + Salicin 6-phosphate

96458. R104866
   1-Amino-1-deoxy-scyllo-inositol 4-phosphate + Sorbose <=> 1-Amino-1-deoxy-scyllo-inositol + Sorbose 1-phosphate

96459. R104867
   1-Amino-1-deoxy-scyllo-inositol 4-phosphate + 1-Alkyl-sn-glycerol <=> 1-Amino-1-deoxy-scyllo-inositol + 1-Alkyl-sn-glycero-3-phosphate

96460. R104868
   1-Amino-1-deoxy-scyllo-inositol 4-phosphate + D-Erythrulose <=> 1-Amino-1-deoxy-scyllo-inositol + Erythrulose 1-phosphate

96461. R104869
   1-Amino-1-deoxy-scyllo-inositol 4-phosphate + D-Erythrulose <=> 1-Amino-1-deoxy-scyllo-inositol + D-Erythrulose 4-phosphate

96462. R104870
   1-Amino-1-deoxy-scyllo-inositol 4-phosphate + Pseudouridine <=> Pseudouridine 5'-phosphate + 1-Amino-1-deoxy-scyllo-inositol

96463. R98755
   Dihydrostreptomycin + Pseudouridine 5'-phosphate <=> Pseudouridine + Dihydrostreptomycin 3'alpha-phosphate

96464. R98956
   Polyprenyl phosphate + Pseudouridine 5'-phosphate <=> Geranyl diphosphate + Pseudouridine

96465. R99244
   Thiamin monophosphate + Pseudouridine 5'-phosphate <=> Thiamin diphosphate + Pseudouridine

96466. R99713
   D-Ribose 5-diphosphate + Pseudouridine 5'-phosphate <=> Pseudouridine + Ribose triphosphate

96467. R100261
   D-Arabinose 5-phosphate + Pseudouridine <=> Pseudouridine 5'-phosphate + L-Arabinose

96468. R100436
   Streptidine 6-phosphate + Pseudouridine <=> Streptidine + Pseudouridine 5'-phosphate

96469. R100554
   (2E,6E)-Farnesol + Pseudouridine 5'-phosphate <=> Pseudouridine + trans,trans-Farnesyl phosphate

96470. R94375
   D-Mannitol 1-phosphate + (2E,6E)-Farnesol <=> Mannitol + trans,trans-Farnesyl phosphate

96471. R94442
   Xanthosine 5'-phosphate + trans,trans-Farnesyl phosphate <=> trans,trans-Farnesyl diphosphate + Xanthosine

96472. R94434
   Xanthosine 5'-phosphate + Dihydrozeatin riboside <=> Xanthosine + Dihydrozeatin riboside monophosphate

96473. R94785
   beta-D-Fructose 2,6-bisphosphate + Dihydrozeatin riboside <=> beta-D-Fructose 2-phosphate + Dihydrozeatin riboside monophosphate

96474. R94931
   2-Deoxy-D-ribose 1-phosphate + Dihydrozeatin riboside monophosphate <=> D-Ribose 1-diphosphate + Dihydrozeatin riboside

96475. R94932
   2-Deoxy-D-ribose 1-phosphate + Dihydrozeatin riboside monophosphate <=> 2-Deoxy-D-ribose 1,5-bisphosphate + Dihydrozeatin riboside

96476. R95285
   2-Deoxy-D-ribose 5-phosphate + Dihydrozeatin riboside <=> Deoxyribose + Dihydrozeatin riboside monophosphate

96477. R95439
   Deoxynucleoside 3'-phosphate + Dihydrozeatin riboside <=> Deoxynucleoside + Dihydrozeatin riboside monophosphate

96478. R95594
   1-Acyl-sn-glycerol 3-phosphate + Dihydrozeatin riboside <=> 1-Acylglycerol + Dihydrozeatin riboside monophosphate

96479. R95793
   alpha,alpha'-Trehalose 6-phosphate + Dihydrozeatin riboside <=> alpha,alpha-Trehalose + Dihydrozeatin riboside monophosphate

96480. R96115
   dCDP + Dihydrozeatin riboside monophosphate <=> dCTP + Dihydrozeatin riboside

96481. R96653
   Sphinganine + Dihydrozeatin riboside monophosphate <=> Sphinganine 1-phosphate + Dihydrozeatin riboside

96482. R96980
   Tropomyosin + Dihydrozeatin riboside monophosphate <=> [Acetyl-CoA carboxylase] phosphate + Dihydrozeatin riboside

96483. R95325
   2-Deoxy-D-ribose 5-phosphate + Tropomyosin <=> [Acetyl-CoA carboxylase] phosphate + Deoxyribose

96484. R95482
   Deoxynucleoside 3'-phosphate + Tropomyosin <=> [Acetyl-CoA carboxylase] phosphate + Deoxynucleoside

96485. R95633
   1-Acyl-sn-glycerol 3-phosphate + Tropomyosin <=> [Acetyl-CoA carboxylase] phosphate + 1-Acylglycerol

96486. R95848
   alpha,alpha'-Trehalose 6-phosphate + Tropomyosin <=> alpha,alpha-Trehalose + [Acetyl-CoA carboxylase] phosphate

96487. R96174
   dCDP + [Acetyl-CoA carboxylase] phosphate <=> dCTP + Tropomyosin

96488. R85534
   D-Fructose 1,6-bisphosphate + dCDP <=> dCTP + D-Fructose 1-phosphate

96489. R85788
   dAMP + dCDP <=> dCTP + Deoxyadenosine

96490. R87263
   dUMP + dCDP <=> dCTP + Deoxyuridine

96491. R89802
   Sedoheptulose 1,7-bisphosphate + dCDP <=> dCTP + Sedoheptulose 1-phosphate

96492. R89803
   Sedoheptulose 1,7-bisphosphate + dCDP <=> dCTP + Sedoheptulose 7-phosphate

96493. R89807
   Sedoheptulose 1,7-bisphosphate + Sphinganine <=> Sphinganine 1-phosphate + Sedoheptulose 7-phosphate

96494. R89811
   Sedoheptulose 1,7-bisphosphate + L-Histidinol <=> L-Histidinol phosphate + Sedoheptulose 7-phosphate

96495. R89813
   Sedoheptulose 1,7-bisphosphate + L-Rhamnulose <=> L-Fuculose 1-phosphate + Sedoheptulose 7-phosphate

96496. R89815
   Sedoheptulose 1,7-bisphosphate + Pantothenate <=> D-4'-Phosphopantothenate + Sedoheptulose 7-phosphate

96497. R87269
   dUMP + Pantothenate <=> Deoxyuridine + D-4'-Phosphopantothenate

96498. R87354
   dUMP + Calcium pantothenate <=> Deoxyuridine + Pantothenate + D-4'-Phosphopantothenate

96499. R89814
   Sedoheptulose 1,7-bisphosphate + Pantothenate <=> D-4'-Phosphopantothenate + Sedoheptulose 1-phosphate

96500. R89981
   Sedoheptulose 1,7-bisphosphate + Calcium pantothenate <=> Pantothenate + D-4'-Phosphopantothenate + Sedoheptulose 1-phosphate

96501. R89982
   Sedoheptulose 1,7-bisphosphate + Calcium pantothenate <=> Pantothenate + D-4'-Phosphopantothenate + Sedoheptulose 7-phosphate

96502. R90576
   Nicotinamide D-ribonucleotide + Calcium pantothenate <=> Pantothenate + Nicotinamide-beta-riboside + D-4'-Phosphopantothenate

96503. R90560
   Nicotinamide D-ribonucleotide + Betamethasone <=> Nicotinamide-beta-riboside + Dexamethasone sodium phosphate

96504. R90561
   Nicotinamide D-ribonucleotide + 2-Deoxy-5-keto-D-gluconic acid <=> Nicotinamide-beta-riboside + 2-Deoxy-5-keto-D-gluconic acid 6-phosphate

96505. R90562
   Nicotinamide D-ribonucleotide + D-glycero-beta-D-manno-Heptose 1-phosphate <=> Nicotinamide-beta-riboside + D-glycero-beta-D-manno-Heptose 1,7-bisphosphate

96506. R90563
   Nicotinamide D-ribonucleotide + Trichloroethanol <=> Nicotinamide-beta-riboside + Triclofos

96507. R90565
   Nicotinamide D-ribonucleotide + 2'-Deoxy-5-hydroxymethylcytidine-5'-diphosphate <=> Nicotinamide-beta-riboside + 2'-Deoxy-5-hydroxymethylcytidine-5'-triphosphate

96508. R90566
   Nicotinamide D-ribonucleotide + Kanosamine <=> Nicotinamide-beta-riboside + Kanosamine 6-phosphate

96509. R90567
   Nicotinamide D-ribonucleotide + L-Arabinose <=> D-Arabinose 5-phosphate + Nicotinamide-beta-riboside

96510. R90568
   Nicotinamide D-ribonucleotide + 2(alpha-D-Mannosyl)-D-glycerate <=> Nicotinamide-beta-riboside + 2-(alpha-D-Mannosyl)-3-phosphoglycerate

96511. R90569
   Nicotinamide D-ribonucleotide + 2(alpha-D-Mannosyl)-D-glycerate <=> Nicotinamide-beta-riboside + 2-O-(6-Phospho-alpha-mannosyl)-D-glycerate

96512. R87347
   dUMP + 2(alpha-D-Mannosyl)-D-glycerate <=> Deoxyuridine + 2-O-(6-Phospho-alpha-mannosyl)-D-glycerate

96513. R87804
   Thiamine + 2-O-(6-Phospho-alpha-mannosyl)-D-glycerate <=> Thiamin monophosphate + 2(alpha-D-Mannosyl)-D-glycerate

96514. R81603
   dCMP + 2-(alpha-D-Mannosyl)-3-phosphoglycerate <=> dCDP + 2(alpha-D-Mannosyl)-D-glycerate

96515. R81596
   dCMP + 1-Deoxy-D-xylulose 5-phosphate <=> dCDP + 1-Deoxy-D-xylulose

96516. R82784
   L-Homoserine + 1-Deoxy-D-xylulose 5-phosphate <=> O-Phospho-L-homoserine + 1-Deoxy-D-xylulose

96517. R83787
   Pyridoxine + 1-Deoxy-D-xylulose 5-phosphate <=> Pyridoxine phosphate + 1-Deoxy-D-xylulose

96518. R85601
   D-Fructose 1,6-bisphosphate + 1-Deoxy-D-xylulose <=> D-Fructose 1-phosphate + 1-Deoxy-D-xylulose 5-phosphate

96519. R85855
   dAMP + 1-Deoxy-D-xylulose <=> Deoxyadenosine + 1-Deoxy-D-xylulose 5-phosphate

96520. R85782
   dAMP + Phytic acid <=> Deoxyadenosine + 1-Diphosinositol pentakisphosphate

96521. R85790
   dAMP + Sphinganine <=> Deoxyadenosine + Sphinganine 1-phosphate

96522. R85792
   dAMP + L-Histidinol <=> Deoxyadenosine + L-Histidinol phosphate

96523. R85793
   dAMP + L-Rhamnulose <=> Deoxyadenosine + L-Fuculose 1-phosphate

96524. R85797
   dAMP + Polyprenyl phosphate <=> Geranyl diphosphate + Deoxyadenosine

96525. R85543
   D-Fructose 1,6-bisphosphate + Polyprenyl phosphate <=> Geranyl diphosphate + D-Fructose 1-phosphate

96526. R87272
   dUMP + Polyprenyl phosphate <=> Geranyl diphosphate + Deoxyuridine

96527. R89820
   Sedoheptulose 1,7-bisphosphate + Polyprenyl phosphate <=> Geranyl diphosphate + Sedoheptulose 1-phosphate

96528. R89821
   Sedoheptulose 1,7-bisphosphate + Polyprenyl phosphate <=> Geranyl diphosphate + Sedoheptulose 7-phosphate

96529. R90209
   NDP + Geraniol <=> Geranyl diphosphate + Nucleoside

96530. R94005
   Dolichyl diphosphate + Geraniol <=> Geranyl diphosphate + Dolichol

96531. R94392
   D-Mannitol 1-phosphate + Polyprenyl phosphate <=> Geranyl diphosphate + Mannitol

96532. R94483
   Xanthosine 5'-phosphate + Polyprenyl phosphate <=> Geranyl diphosphate + Xanthosine

96533. R94435
   Xanthosine 5'-phosphate + Isopentenyladenosine-5'-diphosphate <=> Xanthosine + Isopentenyladenosine-5'-triphosphate

96534. R94012
   Dolichyl diphosphate + N6-(delta2-Isopentenyl)-adenosine 5'-monophosphate <=> Dolichol + Isopentenyladenosine-5'-triphosphate

96535. R94363
   D-Mannitol 1-phosphate + Isopentenyladenosine-5'-diphosphate <=> Mannitol + Isopentenyladenosine-5'-triphosphate

96536. R94786
   beta-D-Fructose 2,6-bisphosphate + Isopentenyladenosine-5'-diphosphate <=> beta-D-Fructose 2-phosphate + Isopentenyladenosine-5'-triphosphate

96537. R95286
   2-Deoxy-D-ribose 5-phosphate + Isopentenyladenosine-5'-diphosphate <=> Deoxyribose + Isopentenyladenosine-5'-triphosphate

96538. R95440
   Deoxynucleoside 3'-phosphate + Isopentenyladenosine-5'-diphosphate <=> Deoxynucleoside + Isopentenyladenosine-5'-triphosphate

96539. R95576
   Deoxynucleoside triphosphate + Isopentenyl adenosine <=> Deoxynucleoside + Isopentenyladenosine-5'-triphosphate

96540. R95595
   1-Acyl-sn-glycerol 3-phosphate + Isopentenyladenosine-5'-diphosphate <=> 1-Acylglycerol + Isopentenyladenosine-5'-triphosphate

96541. R95724
   N-Acyl-D-mannosamine 6-phosphate + Isopentenyladenosine-5'-diphosphate <=> N-Acyl-D-mannosamine + Isopentenyladenosine-5'-triphosphate

96542. R95794
   alpha,alpha'-Trehalose 6-phosphate + Isopentenyladenosine-5'-diphosphate <=> alpha,alpha-Trehalose + Isopentenyladenosine-5'-triphosphate

96543. R96066
   XTP + Isopentenyl adenosine <=> Xanthosine + Isopentenyladenosine-5'-triphosphate

96544. R96100
   dCDP + N6-(delta2-Isopentenyl)-adenosine 5'-monophosphate <=> Deoxycytidine + Isopentenyladenosine-5'-triphosphate

96545. R98198
   Adenosine 2'-phosphate + Isopentenyladenosine-5'-diphosphate <=> Adenosine + Isopentenyladenosine-5'-triphosphate

96546. R98501
   O-Phospho-L-serine + Isopentenyladenosine-5'-diphosphate <=> L-Serine + Isopentenyladenosine-5'-triphosphate

96547. R99150
   D-Ribitol 5-phosphate + Isopentenyladenosine-5'-diphosphate <=> Xylitol + Isopentenyladenosine-5'-triphosphate

96548. R99674
   D-Ribose 5-diphosphate + N6-(delta2-Isopentenyl)-adenosine 5'-monophosphate <=> D-Ribose + Isopentenyladenosine-5'-triphosphate

96549. R93797
   alpha-D-Ribose 1-phosphate + Sedoheptulose 1-phosphate <=> D-Ribose + Sedoheptulose 1,7-bisphosphate

96550. R93798
   alpha-D-Ribose 1-phosphate + Betamethasone <=> D-Ribose + Dexamethasone sodium phosphate

96551. R93799
   alpha-D-Ribose 1-phosphate + 2-Deoxy-5-keto-D-gluconic acid <=> D-Ribose + 2-Deoxy-5-keto-D-gluconic acid 6-phosphate

96552. R93800
   alpha-D-Ribose 1-phosphate + D-glycero-beta-D-manno-Heptose 1-phosphate <=> D-Ribose + D-glycero-beta-D-manno-Heptose 1,7-bisphosphate

96553. R93801
   alpha-D-Ribose 1-phosphate + Trichloroethanol <=> D-Ribose + Triclofos

96554. R93803
   alpha-D-Ribose 1-phosphate + 2'-Deoxy-5-hydroxymethylcytidine-5'-diphosphate <=> D-Ribose + 2'-Deoxy-5-hydroxymethylcytidine-5'-triphosphate

96555. R93804
   alpha-D-Ribose 1-phosphate + Kanosamine <=> D-Ribose + Kanosamine 6-phosphate

96556. R93805
   alpha-D-Ribose 1-phosphate + L-Arabinose <=> D-Ribose + D-Arabinose 5-phosphate

96557. R93806
   alpha-D-Ribose 1-phosphate + 2(alpha-D-Mannosyl)-D-glycerate <=> D-Ribose + 2-(alpha-D-Mannosyl)-3-phosphoglycerate

96558. R93807
   alpha-D-Ribose 1-phosphate + 2(alpha-D-Mannosyl)-D-glycerate <=> D-Ribose + 2-O-(6-Phospho-alpha-mannosyl)-D-glycerate

96559. R93808
   alpha-D-Ribose 1-phosphate + 2-(beta-D-Glucosyl)-sn-glycerol <=> D-Ribose + 2-(alpha-D-Galactosyl)-sn-glycerol 3-phosphate

96560. R93809
   alpha-D-Ribose 1-phosphate + Anandamide <=> D-Ribose + Phospho-anandamide

96561. R93811
   alpha-D-Ribose 1-phosphate + 5-Fluorodeoxyuridine <=> D-Ribose + 5-Fluorodeoxyuridine monophosphate

96562. R93812
   alpha-D-Ribose 1-phosphate + (4S)-4,5-Dihydroxypentan-2,3-dione <=> D-Ribose + (4S)-4-Hydroxy-5-phosphonooxypentane-2,3-dione

96563. R93813
   alpha-D-Ribose 1-phosphate + 1-(1-Alkenyl)-sn-glycerol <=> D-Ribose + 1-(1-Alkenyl)-sn-glycero-3-phosphate

96564. R93814
   alpha-D-Ribose 1-phosphate + Calcium pantothenate <=> D-Ribose + Pantothenate + D-4'-Phosphopantothenate

96565. R93815
   alpha-D-Ribose 1-phosphate + Copper gluconate <=> D-Ribose + D-Gluconic acid + 6-Phospho-D-gluconate

96566. R93816
   alpha-D-Ribose 1-phosphate + Ferric gluconate <=> D-Ribose + 2 D-Gluconic acid + 6-Phospho-D-gluconate

96567. R94243
   2-Phospho-D-glycerate + ADP-D-ribose <=> D-Ribose + 3-(ADP)-2-phosphoglycerate

96568. R94608
   Xanthosine 5'-phosphate + D-Ribose 5-diphosphate <=> D-Ribose + XTP

96569. R96517
   Pantetheine + ADP-D-ribose <=> D-Ribose + Dephospho-CoA

96570. R98615
   Reduced riboflavin + ADP-D-ribose <=> D-Ribose + FADH2

96571. R99249
   Thiamin monophosphate + D-Ribose 5-diphosphate <=> D-Ribose + Thiamin triphosphate

96572. R99656
   D-Ribose 5-diphosphate + 2-Amino-5-formylamino-6-(5-phospho-D-ribosylamino)pyrimidin-4(3H)-one <=> D-Ribose + Formamidopyrimidine nucleoside triphosphate

96573. R99660
   D-Ribose 5-diphosphate + 8-Oxo-dGMP <=> D-Ribose + 8-Oxo-dGTP

96574. R99662
   D-Ribose 5-diphosphate + trans,trans-Farnesyl phosphate <=> D-Ribose + Farnesyl triphosphate

96575. R99664
   D-Ribose 5-diphosphate + (2E,6E)-Farnesol <=> D-Ribose + trans,trans-Farnesyl diphosphate

96576. R99665
   D-Ribose 5-diphosphate + 2,5-Diamino-6-(5-phospho-D-ribosylamino)pyrimidin-4(3H)-one <=> D-Ribose + 2,5-Diaminopyrimidine nucleoside triphosphate

96577. R99666
   D-Ribose 5-diphosphate + 4-Amino-5-hydroxymethyl-2-methylpyrimidine <=> D-Ribose + 2-Methyl-4-amino-5-hydroxymethylpyrimidine diphosphate

96578. R99667
   D-Ribose 5-diphosphate + Geraniol <=> D-Ribose + Geranyl diphosphate

96579. R99668
   D-Ribose 5-diphosphate + Phytol <=> D-Ribose + Phytyl diphosphate

96580. R99669
   D-Ribose 5-diphosphate + Prenol <=> D-Ribose + Dimethylallyl diphosphate

96581. R99670
   D-Ribose 5-diphosphate + Phosphoribosyl-AMP <=> D-Ribose + 1-(5-Phospho-D-ribosyl)-ATP

96582. R99671
   D-Ribose 5-diphosphate + 5-Hydroxymethyldeoxycytidylate <=> D-Ribose + 2'-Deoxy-5-hydroxymethylcytidine-5'-triphosphate

96583. R99672
   D-Ribose 5-diphosphate + Dihydroneopterin phosphate <=> D-Ribose + 7,8-Dihydroneopterin 3'-triphosphate

96584. R99675
   D-Ribose 5-diphosphate + Tricalcium phosphate <=> Orthophosphate + D-Ribose + Polyphosphate

96585. R99676
   D-Ribose 5-diphosphate + 3'-Keto-3'-deoxy-AMP <=> D-Ribose + 3'-Keto-3'-deoxy-ATP

96586. R99678
   D-Ribose 5-diphosphate + Geranylgeraniol <=> D-Ribose + Geranylgeranyl diphosphate

96587. R100614
   (2E,6E)-Farnesol + Ribose triphosphate <=> D-Ribose + Farnesyl triphosphate

96588. R109035
   ADP-D-ribose + 1-(beta-D-Ribofuranosyl)-1,4-dihydronicotinamide <=> NADH|DPNH|Reducednicotinamide adenine dinucleotide| + D-Ribose

96589. R109036
   ADP-D-ribose + Nicotinamide-beta-riboside <=> NAD+|NAD|Nicotinamideadenine dinucleotide|DPN|Diphosphopyridinenucleotide|Nadide| + D-Ribose

96590. R109037
   ADP-D-ribose + Adenosine tetraphosphate <=> D-Ribose + P1,P6-Bis(5'-adenosyl)hexaphosphate

96591. R109038
   ADP-D-ribose + Tricalcium phosphate <=> ATP + Orthophosphate + D-Ribose

96592. R109039
   ADP-D-ribose + Nicotinate D-ribonucleoside <=> D-Ribose + Deamino-NAD+

96593. R111522
   Decaprenol phosphate + alpha-1,5-L-Arabinobiose <=> D-Ribose + trans,octacis-Decaprenylphospho-beta-D-ribofuranose

96594. R127471
   H2O + UDP-L-arabinofuranose <=> UDP + D-Ribose

96595. R127508
   H2O + trans,octacis-Decaprenylphospho-beta-D-ribofuranose <=> D-Ribose + Decaprenol phosphate

96596. R127627
   Orthophosphate + D-Ribose <=> H2O + D-Ribose 5-phosphate

96597. R100928
   D-Ribose 1,5-bisphosphate + Sedoheptulose <=> D-Ribose 5-phosphate + alpha-D-Sedoheptulopyranose 7-phosphate

96598. R100929
   D-Ribose 1,5-bisphosphate + Xanthosine <=> D-Ribose 5-phosphate + Xanthosine 5'-phosphate

96599. R100930
   D-Ribose 1,5-bisphosphate + N-((R)-Pantothenoyl)-L-cysteine <=> D-Ribose 5-phosphate + (R)-4'-Phosphopantothenoyl-L-cysteine

96600. R100932
   D-Ribose 1,5-bisphosphate + Nebularine <=> D-Ribose 5-phosphate + Purine mononucleotide

96601. R100933
   D-Ribose 1,5-bisphosphate + 2-Carboxy-D-arabinitol <=> D-Ribose 5-phosphate + 2-Carboxy-D-arabinitol 1-phosphate

96602. R100935
   D-Ribose 1,5-bisphosphate + 5'-Phosphodinucleotide <=> D-Ribose 5-phosphate + Oligonucleotide 5'-diphosphate

96603. R100937
   D-Ribose 1,5-bisphosphate + (5')ppPur-mRNA <=> D-Ribose 5-phosphate + 5'-Triphospho-[mRNA]

96604. R100939
   D-Ribose 1,5-bisphosphate + 2-Acylglycerol <=> D-Ribose 5-phosphate + 2-Acyl-sn-glycerol 3-phosphate

96605. R100940
   D-Ribose 1,5-bisphosphate + Deoxynucleoside <=> D-Ribose 5-phosphate + Deoxyribonucleotide

96606. R100941
   D-Ribose 1,5-bisphosphate + L-Seryl-tRNA(Ser) <=> D-Ribose 5-phosphate + O-Phosphoseryl-tRNA(Sec)

96607. R100942
   D-Ribose 1,5-bisphosphate + N-Acetylmuramate <=> D-Ribose 5-phosphate + N-Acetylmuramic acid 6-phosphate

96608. R100943
   D-Ribose 1,5-bisphosphate + Decaprenol phosphate <=> D-Ribose 5-phosphate + di-trans,poly-cis-Decaprenyl diphosphate

96609. R100945
   D-Ribose 1,5-bisphosphate + N-Glycolyl-D-glucosamine <=> D-Ribose 5-phosphate + N-Glycolyl-D-mannosamine 6-phosphate

96610. R100946
   D-Ribose 1,5-bisphosphate + Nicotinamide-beta-riboside <=> D-Ribose 5-phosphate + Nicotinamide D-ribonucleotide

96611. R100947
   D-Ribose 1,5-bisphosphate + Pyrimidine nucleoside <=> D-Ribose 5-phosphate + Pyrimidine 5'-nucleotide

96612. R100948
   D-Ribose 1,5-bisphosphate + Ribulose <=> D-Ribose 5-phosphate + D-Ribulose 5-phosphate

96613. R100949
   D-Ribose 1,5-bisphosphate + 1-Alkyl-2-acylglycerol <=> D-Ribose 5-phosphate + 2-Acyl-1-alkyl-sn-glycero-3-phosphate

96614. R100950
   D-Ribose 1,5-bisphosphate + beta-D-Fructose 2-phosphate <=> D-Ribose 5-phosphate + beta-D-Fructose 2,6-bisphosphate

96615. R100951
   D-Ribose 1,5-bisphosphate + Glycerophosphoglycerol <=> D-Ribose 5-phosphate + (Glycerophosphate)n

96616. R100952
   D-Ribose 1,5-bisphosphate + 2-Dehydro-D-galactonate <=> D-Ribose 5-phosphate + 6-Phospho-2-dehydro-D-gluconate

96617. R94860
   beta-D-Fructose 2,6-bisphosphate + 2-Dehydro-D-galactonate <=> 6-Phospho-2-dehydro-D-gluconate + beta-D-Fructose 2-phosphate

96618. R95038
   2-Deoxy-D-ribose 1-phosphate + 6-Phospho-2-dehydro-D-gluconate <=> 2-Dehydro-D-galactonate + D-Ribose 1-diphosphate

96619. R95039
   2-Deoxy-D-ribose 1-phosphate + 6-Phospho-2-dehydro-D-gluconate <=> 2-Dehydro-D-galactonate + 2-Deoxy-D-ribose 1,5-bisphosphate

96620. R95357
   2-Deoxy-D-ribose 5-phosphate + 2-Dehydro-D-galactonate <=> 6-Phospho-2-dehydro-D-gluconate + Deoxyribose

96621. R95521
   Deoxynucleoside 3'-phosphate + 2-Dehydro-D-galactonate <=> 6-Phospho-2-dehydro-D-gluconate + Deoxynucleoside

96622. R95665
   1-Acyl-sn-glycerol 3-phosphate + 2-Dehydro-D-galactonate <=> 6-Phospho-2-dehydro-D-gluconate + 1-Acylglycerol

96623. R95888
   alpha,alpha'-Trehalose 6-phosphate + 2-Dehydro-D-galactonate <=> alpha,alpha-Trehalose + 6-Phospho-2-dehydro-D-gluconate

96624. R96173
   dCDP + 6-Phospho-2-dehydro-D-gluconate <=> dCTP + 2-Dehydro-D-galactonate

96625. R96756
   Sphinganine + 6-Phospho-2-dehydro-D-gluconate <=> Sphinganine 1-phosphate + 2-Dehydro-D-galactonate

96626. R97106
   Tropomyosin + 6-Phospho-2-dehydro-D-gluconate <=> [Acetyl-CoA carboxylase] phosphate + 2-Dehydro-D-galactonate

96627. R96758
   Sphinganine + [Acetyl-CoA carboxylase] phosphate <=> Tropomyosin + Sphinganine 1-phosphate

96628. R96005
   beta-D-Galactosyl-(1->4)-beta-N-acetyl-D-glucosaminyl-R + [Protein]-3-O-(N-acetyl-D-glucosaminyl)-L-serine <=> Tropomyosin + N-Acetyl-beta-D-glucosaminyl-1,6-beta-D-galactosyl-1,4-N-acetyl-D-glucosaminyl-R

96629. R96017
   beta-D-Galactosyl-(1->4)-beta-N-acetyl-D-glucosaminyl-R + N-Acetyl-beta-D-galactosaminyl-1,4-beta-D-glucuronyl-N-acetyl-1,3-beta-D-galactosaminylproteoglycan <=> D-Glucuronyl-N-acetyl-1,3-beta-D-galactosaminylproteoglycan + N-Acetyl-beta-D-glucosaminyl-1,6-beta-D-galactosyl-1,4-N-acetyl-D-glucosaminyl-R

96630. R97152
   Tropomyosin + N-Acetyl-beta-D-galactosaminyl-1,4-beta-D-glucuronyl-N-acetyl-1,3-beta-D-galactosaminylproteoglycan <=> D-Glucuronyl-N-acetyl-1,3-beta-D-galactosaminylproteoglycan + [Protein]-3-O-(N-acetyl-D-glucosaminyl)-L-serine

96631. R90948
   Raffinose + Peptide beta-D-galactosyl-(1->3)-N-acetyl-alpha-D-galactosaminyl-L-serine <=> Lychnose + [Protein]-3-O-(N-acetyl-D-glucosaminyl)-L-serine

96632. R96876
   Sphinganine + Peptide beta-D-galactosyl-(1->3)-N-acetyl-alpha-D-galactosaminyl-L-serine <=> D-Glucosyldihydrosphingosine + [Protein]-3-O-(N-acetyl-D-glucosaminyl)-L-serine

96633. R96962
   Tropomyosin + Ar4Cer <=> N-Acetyl-beta-D-glucosaminyl-(1->3)-beta-D-galactosyl-(1->4)-beta-D-glucosyl-(1<->1)-ceramide + [Protein]-3-O-(N-acetyl-D-glucosaminyl)-L-serine

96634. R96963
   Tropomyosin + Ar5Cer <=> Ar4Cer + [Protein]-3-O-(N-acetyl-D-glucosaminyl)-L-serine

96635. R105584
   N-Acetyl-beta-D-glucosaminyl-(1->3)-N-acetyl-D-galactosaminyl-R + Ar4Cer <=> N-Acetyl-beta-D-glucosaminyl-(1->3)-beta-D-galactosyl-(1->4)-beta-D-glucosyl-(1<->1)-ceramide + N-Acetyl-beta-D-glucosaminyl-(1->6)-[N-acetyl-beta-D-glucosaminyl-(1->3)]-N-acetyl-alpha-D-galactosaminyl-R

96636. R96806
   Sphinganine + beta-D-Galactosyl-(1->4)-N-acetyl-beta-D-glucosaminyl-(1->3)-beta-D-galactosyl-(1->4)-beta-D-glucosyl-(1<->1)-ceramide <=> D-Glucosyldihydrosphingosine + N-Acetyl-beta-D-glucosaminyl-(1->3)-beta-D-galactosyl-(1->4)-beta-D-glucosyl-(1<->1)-ceramide

96637. R96658
   Sphinganine + Kanokoside D <=> D-Glucosyldihydrosphingosine + Patrinoside

96638. R96661
   Sphinganine + Timosaponin A-III <=> D-Glucosyldihydrosphingosine + Asparagoside A

96639. R96662
   Sphinganine + Akeboside Std <=> D-Glucosyldihydrosphingosine + Hederagenin 3-O-arabinoside

96640. R96664
   Sphinganine + Zizybeoside II <=> D-Glucosyldihydrosphingosine + Zizybeoside I

96641. R96995
   Tropomyosin + Zizybeoside II <=> O-D-Mannosylprotein + Zizybeoside I

96642. R97376
   Prunasin + Zizybeoside II <=> Amygdalin + Zizybeoside I

96643. R106956
   Sorbose + Zizybeoside II <=> Zizybeoside I + Melibiulose

96644. R107421
   Nigerose + Zizybeoside II <=> Galactogen + Zizybeoside I

96645. R107832
   Linamarin + Zizybeoside II <=> Linustatin + Zizybeoside I

96646. R107989
   Stachyose + Zizybeoside II <=> Verbascose + Zizybeoside I

96647. R108425
   Galactogen + Zizybeoside II <=> (1->6)-beta-D-Galactosylgalactogen + Zizybeoside I

96648. R109596
   Dihydrozeatin + Zizybeoside II <=> Dihydrozeatin-O-glucoside + Zizybeoside I

96649. R106946
   Sorbose + Dihydrozeatin-O-glucoside <=> Dihydrozeatin + Melibiulose

96650. R95864
   alpha,alpha'-Trehalose 6-phosphate + Sorbose <=> D-Glucose 6-phosphate + Melibiulose

96651. R95974
   beta-D-Galactosyl-(1->4)-beta-N-acetyl-D-glucosaminyl-R + Sorbose <=> N-Acetyl-beta-D-glucosaminide + Melibiulose

96652. R96685
   Sphinganine + Melibiulose <=> Sorbose + D-Glucosyldihydrosphingosine

96653. R92169
   Propane-1,2-diol + Sorbose 1-phosphate <=> Sorbose + Propane-1,2-diol 1-phosphate

96654. R92351
   2-Deoxy-D-glucose + Sorbose 1-phosphate <=> Sorbose + 2-Deoxy-D-glucose 6-phosphate

96655. R92888
   beta-D-Galactoside + Sorbose 1-phosphate <=> Sorbose + 6-Phospho-beta-D-galactoside

96656. R93141
   Deoxyribonucleotide + Sorbose <=> Deoxynucleoside + Sorbose 1-phosphate

96657. R93140
   Deoxyribonucleotide + Salicin <=> Deoxynucleoside + Salicin 6-phosphate

96658. R93144
   Deoxyribonucleotide + D-Erythrulose <=> Deoxynucleoside + D-Erythrulose 4-phosphate

96659. R93148
   Deoxyribonucleotide + N-((R)-Pantothenoyl)-L-cysteine <=> Deoxynucleoside + (R)-4'-Phosphopantothenoyl-L-cysteine

96660. R93149
   Deoxyribonucleotide + Nebularine <=> Deoxynucleoside + Purine mononucleotide

96661. R93150
   Deoxyribonucleotide + 2-Carboxy-D-arabinitol <=> Deoxynucleoside + 2-Carboxy-D-arabinitol 1-phosphate

96662. R93151
   Deoxyribonucleotide + 5'-Phosphodinucleotide <=> Deoxynucleoside + Oligonucleotide 5'-diphosphate

96663. R94399
   D-Mannitol 1-phosphate + 5'-Phosphodinucleotide <=> Mannitol + Oligonucleotide 5'-diphosphate

96664. R94500
   Xanthosine 5'-phosphate + 5'-Phosphodinucleotide <=> Xanthosine + Oligonucleotide 5'-diphosphate

96665. R94850
   beta-D-Fructose 2,6-bisphosphate + 5'-Phosphodinucleotide <=> beta-D-Fructose 2-phosphate + Oligonucleotide 5'-diphosphate

96666. R95347
   2-Deoxy-D-ribose 5-phosphate + 5'-Phosphodinucleotide <=> Deoxyribose + Oligonucleotide 5'-diphosphate

96667. R95507
   Deoxynucleoside 3'-phosphate + 5'-Phosphodinucleotide <=> Deoxynucleoside + Oligonucleotide 5'-diphosphate

96668. R95655
   1-Acyl-sn-glycerol 3-phosphate + 5'-Phosphodinucleotide <=> 1-Acylglycerol + Oligonucleotide 5'-diphosphate

96669. R95758
   N-Acyl-D-mannosamine 6-phosphate + 5'-Phosphodinucleotide <=> N-Acyl-D-mannosamine + Oligonucleotide 5'-diphosphate

96670. R95876
   alpha,alpha'-Trehalose 6-phosphate + 5'-Phosphodinucleotide <=> alpha,alpha-Trehalose + Oligonucleotide 5'-diphosphate

96671. R98256
   Adenosine 2'-phosphate + 5'-Phosphodinucleotide <=> Adenosine + Oligonucleotide 5'-diphosphate

96672. R98532
   O-Phospho-L-serine + 5'-Phosphodinucleotide <=> L-Serine + Oligonucleotide 5'-diphosphate

96673. R99179
   D-Ribitol 5-phosphate + 5'-Phosphodinucleotide <=> Xylitol + Oligonucleotide 5'-diphosphate

96674. R99894
   L-Fuculose 1-phosphate + 5'-Phosphodinucleotide <=> L-Rhamnulose + Oligonucleotide 5'-diphosphate

96675. R99949
   L-Histidinol phosphate + 5'-Phosphodinucleotide <=> L-Histidinol + Oligonucleotide 5'-diphosphate

96676. R100004
   O-Phospho-L-homoserine + 5'-Phosphodinucleotide <=> L-Homoserine + Oligonucleotide 5'-diphosphate

96677. R100266
   D-Arabinose 5-phosphate + 5'-Phosphodinucleotide <=> L-Arabinose + Oligonucleotide 5'-diphosphate

96678. R100357
   Sphinganine 1-phosphate + 5'-Phosphodinucleotide <=> Sphinganine + Oligonucleotide 5'-diphosphate

96679. R100442
   Streptidine 6-phosphate + 5'-Phosphodinucleotide <=> Streptidine + Oligonucleotide 5'-diphosphate

96680. R100777
   Streptomycin 6-phosphate + 5'-Phosphodinucleotide <=> Streptomycin + Oligonucleotide 5'-diphosphate

96681. R100936
   D-Ribose 1,5-bisphosphate + 5'-Phosphodinucleotide <=> alpha-D-Ribose 1-phosphate + Oligonucleotide 5'-diphosphate

96682. R101475
   2,3-Bisphospho-D-glycerate + 5'-Phosphodinucleotide <=> 3-Phospho-D-glycerate + Oligonucleotide 5'-diphosphate

96683. R101476
   2,3-Bisphospho-D-glycerate + 5'-Phosphodinucleotide <=> 2-Phospho-D-glycerate + Oligonucleotide 5'-diphosphate

96684. R101625
   Pseudouridine 5'-phosphate + 5'-Phosphodinucleotide <=> Pseudouridine + Oligonucleotide 5'-diphosphate

96685. R101744
   Inositol 1-phosphate + 5'-Phosphodinucleotide <=> myo-Inositol + Oligonucleotide 5'-diphosphate

96686. R101849
   D-Ribulose 1,5-bisphosphate + 5'-Phosphodinucleotide <=> D-Ribulose 5-phosphate + Oligonucleotide 5'-diphosphate

96687. R101926
   Nicotinate D-ribonucleotide + 5'-Phosphodinucleotide <=> Nicotinate D-ribonucleoside + Oligonucleotide 5'-diphosphate

96688. R102176
   N-Acylneuraminate 9-phosphate + 5'-Phosphodinucleotide <=> N-Acylneuraminate + Oligonucleotide 5'-diphosphate

96689. R102257
   Phytic acid + 5'-Phosphodinucleotide <=> 1D-myo-Inositol 1,3,4,5,6-pentakisphosphate + Oligonucleotide 5'-diphosphate

96690. R91481
   Deoxyuridine + 1D-myo-Inositol 1,3,4,5,6-pentakisphosphate <=> dUMP + 1D-myo-Inositol 3,4,5,6-tetrakisphosphate

96691. R87265
   dUMP + Sphinganine <=> Deoxyuridine + Sphinganine 1-phosphate

96692. R87267
   dUMP + L-Histidinol <=> Deoxyuridine + L-Histidinol phosphate

96693. R87268
   dUMP + L-Rhamnulose <=> Deoxyuridine + L-Fuculose 1-phosphate

96694. R87274
   dUMP + Orthophosphoric monoester <=> Deoxyuridine + Monoterpenyl diphosphate

96695. R89824
   Sedoheptulose 1,7-bisphosphate + Orthophosphoric monoester <=> Monoterpenyl diphosphate + Sedoheptulose 1-phosphate